28091.9 (emmamglass/PATHGENN): Reactions with no subsystem
Organism: Neisseria weaveri
92 reactions and 85 genes.
Gene identifiers with a prefix, such as dal:Dalk_2836, appear to be sequence matches in KEGG and can belong to other species.

1. Pled (rxn26310_c), EC 2.7.7.65
   2 GTP ⇌ cdiGMP + 2 PPi + 2 H+  (cytosol)
   Genes: dal:Dalk_2836 or byl:A4V09_07895 or gsk:KN400_3320 or gba:J421_2715 or ccro:CMC5_062170

2. precorrin-6Y C5,15-methyltransferase (decarboxylating) (rxn04051_c), EC 2.1.1.132
   2 S-Adenosyl-L-methionine + Cobalt-precorrin 6B ⇌ Cobalt-precorrin 8 + 2 S-Adenosyl-homocysteine + CO2 + H+  (cytosol)
   Genes: lgn:ABM34_00700

3. S-adenosyl-L-methionine:tRNA 5-methylaminomethyl-2-thiouridinemethyltransferase (rxn14216_c), EC 2.1.1.61
   tRNA containing 5-aminomethyl-2-thiouridine + S-Adenosyl-L-methionine ⇌ tRNA containing 5-methylaminomethyl-2-thiouridylate + S-Adenosyl-homocysteine + H+  (cytosol)
   Genes: ppb:PPUBIRD1_3862

4. rxn03282 (rxn03282_c), EC 1.1.1.1
   5beta-Cholestane-3alpha,7alpha,26-triol + NAD ⇌ 3alpha,7alpha-Dihydroxy-5beta-cholestan-26-al + NADH + H+  (cytosol)
   Genes: pca:Pcar_2506 or std:SPPN_10495

5. 3alpha,7alpha-Dihydroxy-5beta-cholestan-26-al:NAD+ oxidoreductase (rxn33557_c), EC 1.2.1.3
   H2O + NAD + 3alpha,7alpha-Dihydroxy-5beta-cholestan-26-al ⇌ 3alpha,7alpha-Dihydroxy-5beta-cholestanate + NADH + 2 H+  (cytosol)
   Genes: nwe:SAMEA3174300_1081

6. Cytochrome C Oxidase (rxn33884_c), EC 1.7.2.1, 1.9.3.1
   4 Cytochrome c2+ + O2 + 4 H+ ⇌ 4 Cytochrome c3+ + 2 H2O  (cytosol)
   Genes: nzl:D0T92_02470 or hhy:Halhy_4875 or ncv:NCAV_1585

7. ATP:N-acetyl-D-glucosamine 1-phosphotransferase (rxn15882_c), EC 2.7.1.162
   N-Acetyl-beta-D-glucosamine + ATP ⇌ 2-acetamido-2-deoxy-1-O-phosphonato-alpha-D-glucopyranose + ADP + H+  (cytosol)
   Genes: nwe:SAMEA3174300_1745 or mro:MROS_1678 or rlt:Rleg2_3962

8. Monocarboxylic acid amide amidohydrolase (rxn06522_c), EC 3.5.1.4
   Monocarboxylic acid amide + H2O ⇌ Carboxylic acid + NH3  (cytosol)
   Genes: vei:Veis_0353 or nci:NCTC10296_00205 or lagg:B0E33_10030

9. Atp:L-Selenomethione S-Adenosyltransferase (rxn03264_c), EC 2.5.1.6
   Selenomethionine + H2O + ATP ⇌ Se-Adenosylselenomethionine + Phosphate + PPi + H+  (cytosol)
   Genes: nwe:SAMEA3174300_1427

10. UDP-N-acetyl-D-glucosamine:protein-O-beta-N-acetyl-D-glucosaminyl transferase (rxn16520_c), EC 2.4.1.255
   UDP-N-acetylglucosamine + [Protein]-L-serine ⇌ UDP + [Protein]-3-O-(N-acetyl-D-glucosaminyl)-L-serine  (cytosol)
   Genes: amr:AM1_1237

11. Dihydrolipoamide Dehydrogenase (rxn38078_c), EC 1.8.1.4
   Dihydrolipoamide + NAD ⇌ Lipoamide + NADH + H+  (cytosol)
   Genes: nwe:SAMEA3174300_0878 or nwe:SAMEA3174300_1369 or nwe:SAMEA3174300_0722

12. 3-Methyl-2-Oxobutanoate:Lipoamide Oxidoreductase(Decarboxylating And Acceptor-2-Methylpropanoylating) (rxn30541_c), EC 1.2.4.4
   H+ + 3-Methyl-2-oxobutanoate + Lipoamide → S-(2-Methylpropionyl)-dihydrolipoamide + CO2  (cytosol)
   Genes: sta:STHERM_c19760

13. 2-oxoisovalerate dehydrogenase, putative / 3-methyl-2-oxobutanoate dehydrogenase, putative / branched-chain alpha-keto acid dehydrogenase E1 alpha subunit, putative (rxn31250_c), EC 1.2.4.4
   2-Oxo-3-methylvalerate + H+ + Lipoamide ⇌ S-(2-Methylbutanoyl)-dihydrolipoamide + CO2  (cytosol)
   Genes: sta:STHERM_c19760

14. PYRUVATEDECARB-RXN (rxn38276_c), EC 1.2.4.1
   Pyruvate + H+ + Lipoamide → S-Acetyldihydrolipoamide + CO2  (cytosol)
   Genes: nwe:SAMEA3174300_0724

15. tRNA-guanine:queuine tRNA-ribosyltransferase (rxn06485_c), EC 2.4.2.29
   Base Q + tRNA guanine ⇌ tRNA queuine + Guanine  (cytosol)
   Genes: psf:PSE_3210 or nwe:SAMEA3174300_1041

16. CTP:tRNA cytidylyltransferase (rxn16221_c), EC 2.7.7.72
   tRNA with a 3' cytidine + CTP ⇌ tRNA with a 3' CC + PPi + H+  (cytosol)
   Genes: bpb:bpr_I2911 or nwe:SAMEA3174300_0742

17. ATP:tRNA adenylyltransferase (rxn16223_c), EC 2.7.7.72
   tRNA with a 3' CC + ATP ⇌ tRNA with a 3' CCA end + PPi + H+  (cytosol)
   Genes: bpb:bpr_I2911 or nwe:SAMEA3174300_0742

18. O3-Acetyl-L-serine acetate-lyase (adding hydrogen sulfide) (rxn33241_c), EC 2.5.1.47, 2.5.1.49
   H2S2O3 + O-Acetyl-L-serine + trdrd ⇌ Sulfite + trdox + Acetate + H+ + L-Cysteine  (cytosol)
   Genes: nwe:SAMEA3174300_0866 or nwe:SAMEA3174300_1157 or pfla:Pflav_073950

19. thiazole phosphate synthesis (xylulose 5-phosphate), yeast-specific (rxn09631_c)
   Glycine + H+ + L-Cysteine + D-Xylulose5-phosphate + O-Acetyl-L-homoserine → 3 H2O + CO2 + NH3 + Pyruvate + Acetate + GABA + 4-Methyl-5--2-phosphoethyl-thiazole  (cytosol)

20. (S)-2-Acetolactate pyruvate-lyase (carboxylating) (rxn34626_c), EC 2.2.1.6
   2-Hydroxyethyl-ThPP + Pyruvate ⇌ TPP + (2S)-2-hydroxy-2-methyl-3-oxobutanoate  (cytosol)
   Genes: nwe:SAMEA3174300_1084 or nwe:SAMEA3174300_1083 or rub:GBA63_11955

21. (S)-2-Aceto-2-hydroxybutanoate pyruvate-lyase (carboxylating) (rxn31792_c), EC 2.2.1.6
   2-Oxobutyrate + 2-Hydroxyethyl-ThPP ⇌ TPP + 2-Aceto-2-hydroxybutanoate  (cytosol)
   Genes: nwe:SAMEA3174300_1084 or nwe:SAMEA3174300_1083 or rub:GBA63_11955

22. 2-Acetolactate pyruvate-lyase (carboxylating) (rxn33391_c), EC 2.2.1.6
   Pyruvate + 2-Hydroxyethyl-ThPP ⇌ TPP + ALCTT  (cytosol)
   Genes: nwe:SAMEA3174300_1084 or nwe:SAMEA3174300_1083 or rub:GBA63_11955

23. Protein biosynthesis (protein_rxn)
   0.5 L-Alanine + 0.25 L-Arginine + 0.5 L-Asparagine + 0.5 L-Aspartate + 0.05 L-Cysteine + 0.25 L-Glutamine + 0.5 L-Glutamate + 0.5 Glycine + 0.05 L-Histidine + 0.5 L-Isoleucine + 0.5 L-Leucine + 0.5 L-Lysine + 0.25 L-Methionine + 0.5 L-Phenylalanine + 0.25 L-Proline + 0.5 L-Serine + 0.5 L-Threonine + 0.05 L-Tryptophan + 0.25 L-Tyrosine + 0.5 L-Valine + H2O + 20 ATP → Protein biosynthesis + 20 ADP + 20 Phosphate  (cytosol)

24. Biomass Reaction (biomass_GmNeg)
   0.4 Protein biosynthesis + 0.15 RNA transcription + 0.05 DNA replication + 0.05 Lipid + 0.2 Cofactor Pool + 20 H2O + 20 ATP → Biomass + 20 ADP + 20 Phosphate  (cytosol)

25. N-Acetylmuramoyl-Ala amidohydrolase (rxn02875_c), EC 3.5.1.28
   N-Acetylmuramoyl-Ala + H2O ⇌ N-Acetyl-D-muramoate + L-Alanine  (cytosol)
   Genes: seqo:SE1039_01490 or nwe:SAMEA3174300_1253 or eaa:I862_03075 or roc:HF520_02550 or vac:E4Z98_09110

26. ATP:adenylylsulfate 3'-phosphotransferase (rxn03372_c), EC 2.7.1.25
   ATP + Adenylylselenate ⇌ 3'-Phosphoadenylylselenate + ADP + H+  (cytosol)
   Genes: sno:Snov_3279 or rpe:RPE_1761 or ahu:A6A40_03165 or pmob:HG718_01310 or chel:AL346_24295

27. R05617_c (rxn31476_c)
   14 Farnesylfarnesylgeraniol + 37 1-4-Dihydroxy-2-naphthoate ⇌ 47 2dmmq7 + 27 CO2 + 14 PPi + 135 H+  (cytosol)
   Genes: nwe:SAMEA3174300_2030

28. Glucose 6-Phosphate Dehydrogenase (G6P-A) (rxn35355_c), EC 1.1.1.49
   6-O-phosphonato-alpha-D-glucopyranose + NADP ⇌ NADPH + H+ + 6-phospho-D-glucono-1-5-lactone  (cytosol)
   Genes: nwe:SAMEA3174300_0207

29. Histidinol dehydrogenase (rxn28381_c), EC 1.1.1.23
   H2O + 2 NAD + L-Histidinol ⇌ 2 NADH + 3 H+ + L-Histidine  (cytosol)
   Genes: nwe:SAMEA3174300_1102

30. NADH:(quinone-acceptor) oxidoreductase (rxn06429_c), EC 1.6.5.2
   Vitamin K + NADH + H+ ⇌ Reduced Vitamin K + NAD  (cytosol)
   Genes: esj:SJ05684_b55300 or nwe:SAMEA3174300_1526 or dat:HRM2_16600

31. L-Phenylalanine,Tetrahydrobiopterin:Oxygen Oxidoreductase(4-Hydroxylating) (rxn04989_c), EC 1.14.16.1
   O2 + L-Phenylalanine + Tetrahydrobiopterin → 4a-Hydroxytetrahydrobiopterin + L-Tyrosine  (cytosol)
   Genes: nwe:SAMEA3174300_1883

32. 4a-hydroxytetrahydrobiopterin hydro-lyase (rxn03236_c), EC 4.2.1.96
   4a-Hydroxytetrahydrobiopterin ⇌ H2O + Dihydrobiopterin  (cytosol)
   Genes: nwe:SAMEA3174300_1884

33. [enzyme]-S-sulfanylcysteine:tRNA-uridine sulfurtransferase(ATP-hydrolysing) (rxn14132_c), EC 2.8.1.4
   tRNA uridine + C15812 + ATP ⇌ tRNA containing s2U + C15811 + PPi + AMP  (cytosol)
   Genes: rrd:RradSPS_1358 or nwe:SAMEA3174300_0382 or fph:Fphi_1863

34. Protein N6 Octanoyl Lysine Sulfur Sulfurtransferase (rxn31528_c)
   2 S + S-Adenosyl-L-methionine + Protein N6-(octanoyl)lysine ⇌ 5'-Deoxyadenosine + Protein N6-(lipoyl)lysine + L-Methionine + H+  (cytosol)
   Genes: nwe:SAMEA3174300_0937

35. Udp-N-Acetyl-D-Galactosamine:D-Glucuronyl-N-Acetyl-1,3-Beta-D-Galactosaminylproteoglycan Beta-1,4-N-Acetylgalactosaminyltransferase (rxn06741_c), EC 2.4.1.175
   D-Glucuronyl-N-acetyl-1,3-beta-D-galactosaminylproteoglycan + UDP-N-acetyl-D-galactosamine ⇌ N-Acetyl-beta-D-galactosaminyl-1,4-beta-D-glucuronyl-N-acetyl-1,3- beta-D-galactosaminylproteoglycan + UDP  (cytosol)
   Genes: this:HZT40_01845 or ag:BAC00523

36. Alpha-D-Glucuronate:N-Acetyl-Beta-D-Galactosaminyl-(1->4)-Beta-D-Glucuronosyl-Proteoglycan 3-Beta-Glucuronosyltransferase (rxn07241_c), EC 2.4.1.226
   N-Acetyl-beta-D-galactosaminyl-(1->4)-beta-D- glucuronosylproteoglycan + UDPglucuronate ⇌ beta-D-Glucuronosyl-(1->3)-N-acetyl-beta-D-galactosaminyl-(1->4)- beta-D-glucuronosylproteoglycan + UDP  (cytosol)
   Genes: this:HZT40_01845 or ag:BAC00523

37. Plastoquinol:oxidized-plastocyanin oxidoreductase (rxn12059_c), EC 1.10.9.1
   Plastoquinol-9 + 2 Oxidized plastocyanin ⇌ Plastoquinone A + 2 Reduced plastocyanin + 2 H+  (cytosol)
   Genes: syw:SYNW1841

38. Plastoquinol:oxidized-plastocyanin oxidoreductase (rxn11995_c), EC 1.10.9.1
   Plastoquinol-1 + 2 Oxidized plastocyanin ⇌ Plastoquinone-1 + 2 H+ + 2 Reduced plastocyanin  (cytosol)
   Genes: syw:SYNW1841

39. dTDPglucose 4-epimerase (rxn32605_c), EC 5.1.3.2
   dTDPglucose ⇌ dTDP-galactose  (cytosol)
   Genes: nwe:SAMEA3174300_1173

40. Reduced-Riboflavin:Nad+ Oxidoreductase (rxn08521_c), EC 1.5.1.30, 1.5.1.41
   NADH + 2 H+ + Riboflavin ⇌ Reduced riboflavin + NAD  (cytosol)
   Genes: lje:BUE77_07795 or nwe:SAMEA3174300_1574

41. Fadh2:Nad+ Oxidoreductase (rxn08458_c), EC 1.5.1.37
   NADH + FAD + H+ ⇌ FADH2 + NAD  (cytosol)
   Genes: lje:BUE77_07795 or nwe:SAMEA3174300_1574

42. 3'(2'),5'-BISPHOSPHATE-NUCLEOTIDASE-RXN (rxn32810_c), EC 3.1.3.7
   H2O + Adenosine 3-5-bisphosphate → Phosphate + AMP  (cytosol)
   Genes: dat:HRM2_10850 or nwe:SAMEA3174300_1696

43. tRNA containing 5-carboxymethylaminomethyl-2-thiouridine:oxygenoxidoreductase (rxn13976_c), EC 1.5.3.-
   tRNA containing cnm5s2U + H2O + O2 ⇌ tRNA containing 5-aminomethyl-2-thiouridine + H2O2 + Glyoxalate  (cytosol)
   Genes: ppb:PPUBIRD1_3862

44. Cyanoglycoside glucohydrolase (rxn32425_c), EC 3.2.1.21
   Cyanoglycoside + H2O ⇌ Cyanohydrin + D-Glucose  (cytosol)
   Genes: lxy:O159_27230

45. 15-cis-phytoene:plastoquinone oxidoreductase (rxn16495_c), EC 1.3.5.5
   2 Plastoquinone + 15-cis-Phytoene ⇌ (6E,10Z,12E,14E,16Z,18E,20E,22Z,26E)-2,6,10,14,19,23,27,31-octamethyldotriaconta-2,6,10,12,14,16,18,20,22,26,30-undecaene + 2 Plastoquinol  (cytosol)
   Genes: sva:SVA_2656

46. R07510 (rxn32292_c), EC 1.14.99.-
   15-cis-Phytoene → 9,9'-Di-cis-zeta-carotene + 4 H+  (cytosol)
   Genes: sva:SVA_2656

47. Nicotinate Nucleotide Pyrophosphate Phosphoribosyltransferase Carboxylating (rxn31437_c)
   H+ + 5 PRPP + 3 Quinolinate → 13 CO + 6 PPi + 3 Nicotinate ribonucleotide  (cytosol)
   Genes: nwe:SAMEA3174300_1138

48. 2-Methyl-3-oxopropanoate:NAD+ oxidoreductase (CoA-propanoylating) (rxn00671_c), EC 1.2.1.27
   3-Oxo-2-methylpropanoate + NAD + CoA ⇌ NADH + CO2 + Propionyl-CoA  (cytosol)
   Genes: nci:NCTC10296_00447

49. (FeFe)-hydrogenase (rxn35454_c), EC 1.12.7.2, 1.12.99.-
   2 Reducedferredoxin + 2 H+ ⇌ 2 Oxidizedferredoxin + H2  (cytosol)
   Genes: thg:TCELL_1277 or emi:Emin_1130

50. 2-oxoglutarate synthase (rxn31312_c), EC 1.2.7.3
   CO2 + H+ + Succinyl-CoA + Reducedferredoxin ⇌ CoA + 2-Oxoglutarate + Oxidizedferredoxin  (cytosol)
   Genes: vdi:Vdis_2275

51. acetyl-CoA:phosphinothricin N-acetyltransferase (rxn15875_c), EC 2.3.1.183
   L-2-Amino-4-(hydroxymethylphosphinyl)butanoate + Acetyl-CoA ⇌ N-Acetylphinothricin + CoA + H+  (cytosol)
   Genes: mmw:Mmwyl1_0488

52. Aconitate Hydratase, Glyoxysome (rxn35518_c), EC 4.2.1.3
   Citrate ⇌ Isocitrate  (cytosol)
   Genes: nwe:SAMEA3174300_1480 or dex:HWD60_11570

53. 1.3.1.10-RXN (rxn37889_c), EC 1.3.1.104, 1.3.1.39
   Acyl-[acyl-carrier protein] + NADP ⇌ trans-2,3-Dehydroacyl-[acyl-carrier protein] + NADPH + H+  (cytosol)
   Genes: nwe:SAMEA3174300_0100

54. 2-Propyn-1-al:NAD+ oxidoreductase (rxn32956_c), EC 1.2.1.3
   2-Propyn-1-al + H2O + NAD ⇌ Propynoate + NADH + 2 H+  (cytosol)
   Genes: nwe:SAMEA3174300_1081

55. 4-(phosphonooxy)threonine:NAD oxidoreductase (rxn11663_c), EC 1.1.1.262
   NAD + 4-(Phosphonooxy)-threonine → NADH + CO2 + 3-Amino-2-oxopropyl phosphate  (cytosol)
   Genes: nwe:SAMEA3174300_1963

56. ethanol:quinone oxidoreductase (rxn16323_c), EC 1.1.5.5
   Ethanol + Q ⇌ Acetaldehyde + QH2  (cytosol)
   Genes: nwe:SAMEA3174300_0545

57. UDP-glucose:ditrans,octacis-undecaprenyl-phosphate glucose phosphotransferase (rxn16485_c), EC 2.7.8.31
   (2Z,6Z,10Z,14Z,18Z,22Z,26Z,30Z,34E,38E)-3,7,11,15,19,23,27,31,35,39,43-undecamethyltetratetraconta-2,6,10,14,18,22,26,30,34,38,42-undecaen-1-yl phosphate + UDP-glucose ⇌ alpha-D-Glucopyranosyl-diphospho-ditrans,octacis-undecaprenol + UMP  (cytosol)
   Genes: nim:W01_08590

58. Methanol Hydrogen Peroxide Oxidoreductase (rxn31397_c), EC 1.11.1.21, 1.11.1.6, 1.11.1.7
   H2O2 + Methanol → Formaldehyde + 2 H2O  (cytosol)
   Genes: nzo:SAMEA4504057_2326

59. Melibiose Galactohydrolase (Glc-A) (rxn34775_c)
   H2O + Melibiose ⇌ Galactose + ALPHA-D-GLUCOSE  (cytosol)
   Genes: gsn:YC6258_03014

60. DNA replication (dna_rxn)
   dATP + 0.5 dCTP + TTP + 0.5 dGTP + 4 ATP + H2O → DNA replication + 4 ADP + 4 Phosphate + PPi  (cytosol)

61. L-Aspartate:ammonia ligase (ADP-forming) (rxn00339_c), EC 6.3.1.4
   ATP + NH3 + L-Aspartate → L-Asparagine + ADP + Phosphate + H+  (cytosol)

62. Cofactor Pool (cofactor_rxn)
   0.005 Mn2+ + 0.005 Ca2+ + 0.005 K+ + 0.005 BIOT + 0.005 PAN + 0.005 Pyridoxol + 0.005 Folate + 0.005 Nicotinamide + 0.005 ABEE + 0.005 Riboflavin + 0.005 Thiamin + 0.005 Co2+ + 0.005 Mg + 0.005 Na+ + 0.005 Fe2+ + 0.005 Cl- + 0.005 Acetyl-CoA + 0.0005 CoA + 0.0005 FAD + 0.005 NAD + 0.005 NADH + 0.005 NADP + 0.005 NADPH + 0.005 ATP + 0.005 ADP + 0.5 Phosphate + 0.005 PPi + 0.005 GTP + 0.005 GDP → Cofactor Pool  (cytosol)

63. Glycerol-3-Phosphate: Acyl-Coa Acyltransferase (16:0) (rxn10202_c), EC 2.3.1.15
   H+ + Glycerol-3-phosphate + Palmitoyl-CoA → 1-hexadecanoyl-sn-glycerol 3-phosphate + CoA  (cytosol)

64. palmitoyl-1-acylglycerol-3-phosphate O-acyltransferase (rxn10211_c), EC 2.3.1.51
   Palmitoyl-CoA + 1-hexadecanoyl-sn-glycerol 3-phosphate → CoA + 1,2-dihexadecanoyl-sn-glycerol 3-phosphate  (cytosol)

65. CDP-diacylglycerol synthetase (n-C16:0) (rxn08309_c), EC 2.7.7.41
   1,2-dihexadecanoyl-sn-glycerol 3-phosphate + CTP → PPi + H+ + CDP-1,2-dihexadecanoylglycerol  (cytosol)

66. Phosphatidylglycerol synthase (n-C16:0) (rxn09111_c), EC 2.7.8.5
   CDP-1,2-dihexadecanoylglycerol + Glycerol-3-phosphate → Phosphatidylglycerophosphate dihexadecanoyl + CMP  (cytosol)

67. Lipid composition (lipid_rxn)
   0.005 Phosphatidylglycerol dioctadecanoyl + 0.005 Phosphatidylglycerophosphate ditetradecanoyl + 0.005 Phosphatidylglycerophosphate dihexadecanoyl + 0.005 Diglucosyl-1,2 dipalmitoylglycerol + 0.005 Diglucosyl-1,2 dimyristoylglycerol + 0.005 Monoglucosyl-1,2 dipalmitoylglycerol + 0.005 Monoglucosyl-1,2 dimyristoylglycerol → Lipid  (cytosol)

68. Phosphatidate phosphatase (n-C16:0) (rxn09065_c), EC 3.1.3.4
   H2O + 1,2-dihexadecanoyl-sn-glycerol 3-phosphate → Phosphate + H+ + 1,2-Diacyl-sn-glycerol dihexadecanoyl  (cytosol)

69. palmitoyl-UDP-glucosyltransferase (monoglucosyl) (rxn10280_c)
   1,2-Diacyl-sn-glycerol dihexadecanoyl + UDP-glucose → UDP + Monoglucosyl-1,2 dipalmitoylglycerol  (cytosol)

70. palmitoyl-UDP-glucosyltransferase (diglucosyl) (rxn10271_c)
   Monoglucosyl-1,2 dipalmitoylglycerol + UDP-glucose → Diglucosyl-1,2 dipalmitoylglycerol + UDP  (cytosol)

71. Fatty Acid Biosynthesis (N-C18:0) (rxn10954_c)
   16 NADPH + 15 H+ + Acetoacetyl-ACP + 7 Malonyl-acyl-carrierprotein- → 8 H2O + 16 NADP + 7 CO2 + 7 ACP + Octadecanoyl-ACP  (cytosol)

72. 1-octadecanoyl-sn-glycerol 3-phosphate O-acyltransferase (n-C18:0) (rxn08088_c), EC 2.3.1.51
   1-octadecanoyl-sn-glycerol 3-phosphate + Octadecanoyl-ACP + 2 H+ → 1,2-dioctadecanoyl-sn-glycerol 3-phosphate + ACP  (cytosol)

73. CDP-diacylglycerol synthetase (n-C18:0) (rxn08311_c), EC 2.7.7.41
   CTP + 1,2-dioctadecanoyl-sn-glycerol 3-phosphate → PPi + H+ + CDP-1,2-dioctadecanoylglycerol  (cytosol)

74. Phosphatidylglycerol synthase (n-C18:0) (rxn09113_c), EC 2.7.8.5
   CDP-1,2-dioctadecanoylglycerol + Glycerol-3-phosphate → Phosphatidylglycerophosphate dioctadecanoyl + CMP  (cytosol)

75. phosphatidylglycerol phosphate phosphatase (n-C18:0) (rxn09106_c), EC 3.1.3.27
   H2O + Phosphatidylglycerophosphate dioctadecanoyl → Phosphate + H+ + Phosphatidylglycerol dioctadecanoyl  (cytosol)

76. glycerol-3-phosphate acyltransferase (C18:0) (rxn08551_c), EC 2.3.1.15
   H+ + Glycerol-3-phosphate + Octadecanoyl-ACP → ACP + 1-octadecanoyl-sn-glycerol 3-phosphate  (cytosol)

77. glycerol-3-phosphate acyltransferase (C14:0) (rxn08547_c), EC 2.3.1.15
   Glycerol-3-phosphate + Myristoyl-ACP → 1-tetradecanoyl-sn-glycerol 3-phosphate + ACP  (cytosol)

78. 1-tetradecanoyl-sn-glycerol 3-phosphate O-acyltransferase (n-C14:0) (rxn08084_c), EC 2.3.1.51
   1-tetradecanoyl-sn-glycerol 3-phosphate + H+ + Myristoyl-ACP → 1,2-ditetradecanoyl-sn-glycerol 3-phosphate + ACP  (cytosol)

79. CDP-diacylglycerol synthetase (n-C14:0) (rxn08307_c), EC 2.7.7.41
   1,2-ditetradecanoyl-sn-glycerol 3-phosphate + CTP → CDP-1,2-ditetradecanoylglycerol + PPi + H+  (cytosol)

80. Phosphatidylglycerol synthase (n-C14:0) (rxn09109_c), EC 2.7.8.5
   Glycerol-3-phosphate + CDP-1,2-ditetradecanoylglycerol → Phosphatidylglycerophosphate ditetradecanoyl + CMP  (cytosol)

81. Phosphatidate phosphatase (n-C14:0) (rxn09063_c), EC 3.1.3.4
   H2O + 1,2-ditetradecanoyl-sn-glycerol 3-phosphate → Phosphate + H+ + 1,2-Diacyl-sn-glycerol ditetradecanoyl  (cytosol)

82. myristoyl-UDP-glucosyltransferase (monoglucosyl) (rxn10281_c)
   1,2-Diacyl-sn-glycerol ditetradecanoyl + UDP-glucose → Monoglucosyl-1,2 dimyristoylglycerol + UDP  (cytosol)

83. myristoyl-UDP-glucosyltransferase (diglucosyl) (rxn10272_c)
   UDP-glucose + Monoglucosyl-1,2 dimyristoylglycerol → Diglucosyl-1,2 dimyristoylglycerol + UDP  (cytosol)

84. 4-amino-2-methyl-5-phosphomethylpyrimidine synthetase (rxn10095_c)
   H2O + AIR → 2 Formate + 4 H+ + 4-Amino-5-phosphomethyl-2-methylpyrimidine  (cytosol)

85. RNA transcription (rna_rxn)
   0.5 CTP + 0.5 UTP + 2 ATP + 0.5 GTP + H2O → RNA transcription + 2 ADP + 2 Phosphate + PPi  (cytosol)

86. L-Arginine,NADPH:oxygen oxidoreductase (nitric-oxide-forming) (rxn00399_c), EC 1.14.13.39
   NADPH + 3 O2 + 2 L-Arginine → 2 H2O + NADP + H+ + 2 Citrulline + 2 NO  (cytosol)

87. nitric oxide, NADPH2:oxygen oxidoreductase (rxn03991_c), EC 1.14.12.17
   NADPH + 2 O2 + 2 NO → NADP + H+ + 2 Nitrate  (cytosol)

88. biotin carboxylase (rxn34708_c), EC 6.3.4.14
   ATP + H2CO3 + Holo-[carboxylase] ⇌ Carboxybiotin-carboxyl-carrier protein + ADP + Phosphate + H+  (cytosol)
   Genes: nwe:SAMEA3174300_0075

89. Acetyl-Coa Carboxylase (Biotin-Dependent) (rxn34705_c), EC 6.4.1.2
   Acetyl-CoA + Carboxybiotin-carboxyl-carrier protein ⇌ Malonyl-CoA + Holo-[carboxylase]  (cytosol)
   Genes: nwe:SAMEA3174300_1146 or nwe:SAMEA3174300_0508

90. B-Ketoacyl Synthetase (Palmitate, N-C16:0) (rxn05291_c)
   14 NADPH + Acetyl-CoA + 20 H+ + 7 Malonyl-CoA → 6 H2O + 14 NADP + 8 CoA + 7 CO2 + Palmitate  (cytosol)

91. Hydrogen selenide:NADP+ oxidoreductase (rxn06418_c), EC 1.8.1.2
   3 H2O + 3 NADPH + Selenide → 3 NADP + 10 H+ + Selenite  (cytosol)

92. Hydrogen-sulfide:ferredoxin oxidoreductase (rxn32294_c), EC 1.8.7.1
   7 H+ + Selenite + 6 Reducedferredoxin → 3 H2O + Selenide + 6 Oxidizedferredoxin  (cytosol)